A KEGG organism pathway
Organism: Nodularia sphaerocarpa (Prokaryotes > Bacteria > Cyanobacteriota > Nodularia)
Genes are placed on KEGG's reference pathway by orthology. The organism may not use every step.

## Reaction sequence 1
1. D-Fructose 6-phosphate => D-Glucosamine 6-phosphate. L-Glutamine + D-Fructose 6-phosphate <=> L-Glutamate + D-Glucosamine 6-phosphate (R00768, EC 2.6.1.16). Catalysed by glutamine---fructose-6-phosphate transaminase (isomerizing): glmS (BDGGKGIB_00784).
2. D-Glucosamine 6-phosphate => alpha-D-Glucosamine 1-phosphate. alpha-D-Glucosamine 1-phosphate <=> D-Glucosamine 6-phosphate (R02060, EC 5.4.2.10). Catalysed by phosphoglucosamine mutase: glmM_2 (BDGGKGIB_02356).
3. alpha-D-Glucosamine 1-phosphate => N-Acetyl-alpha-D-glucosamine 1-phosphate. Acetyl-CoA + alpha-D-Glucosamine 1-phosphate <=> CoA + N-Acetyl-alpha-D-glucosamine 1-phosphate (R05332, EC 2.3.1.157). Catalysed by bifunctional UDP-N-acetylglucosamine pyrophosphorylase / glucosamine-1-phosphate N-acetyltransferase: glmU (BDGGKGIB_04279).
4. N-Acetyl-alpha-D-glucosamine 1-phosphate => UDP-N-acetyl-alpha-D-glucosamine. UTP + N-Acetyl-alpha-D-glucosamine 1-phosphate <=> Diphosphate + UDP-N-acetyl-alpha-D-glucosamine (R00416, EC 2.7.7.23). Catalysed by bifunctional UDP-N-acetylglucosamine pyrophosphorylase / glucosamine-1-phosphate N-acetyltransferase: glmU.
5. UDP-N-acetyl-alpha-D-glucosamine => UDP-N-acetyl-3-(1-carboxyvinyl)-D-glucosamine. Phosphoenolpyruvate + UDP-N-acetyl-alpha-D-glucosamine <=> UDP-N-acetyl-3-(1-carboxyvinyl)-D-glucosamine + Orthophosphate (R00660, EC 2.5.1.7). Catalysed by UDP-N-acetylglucosamine 1-carboxyvinyltransferase: murAA (BDGGKGIB_03219).
6. UDP-N-acetyl-3-(1-carboxyvinyl)-D-glucosamine => UDP-N-acetylmuramate. UDP-N-acetylmuramate + NAD+ <=> UDP-N-acetyl-3-(1-carboxyvinyl)-D-glucosamine + NADH + H+ (R03191, EC 1.3.1.98). Catalysed by UDP-N-acetylmuramate dehydrogenase: murB (BDGGKGIB_00997). Alternatively: UDP-N-acetylmuramate + NADP+ <=> UDP-N-acetyl-3-(1-carboxyvinyl)-D-glucosamine + NADPH + H+ (R03192, EC 1.3.1.98). Catalysed by UDP-N-acetylmuramate dehydrogenase: murB.

## Reaction sequence 2
1. D-Glucose 1-phosphate => dTDP-glucose. dTTP + D-Glucose 1-phosphate <=> Diphosphate + dTDP-glucose (R02328, EC 2.7.7.24). Catalysed by glucose-1-phosphate thymidylyltransferase: rmlA (BDGGKGIB_00668).
2. dTDP-glucose => dTDP-4-oxo-6-deoxy-D-glucose. dTDP-glucose <=> dTDP-4-oxo-6-deoxy-D-glucose + H2O (R06513, EC 4.2.1.46). Catalysed by dTDP-glucose 4,6-dehydratase: rfbB (BDGGKGIB_01857).
3. dTDP-4-oxo-6-deoxy-D-glucose <=> dTDP-4-dehydro-beta-L-rhamnose (R06514, EC 5.1.3.13). Catalysed by dTDP-4-dehydrorhamnose 3,5-epimerase: rmlC (BDGGKGIB_00670), rfbC (BDGGKGIB_01800).
4. dTDP-4-dehydro-beta-L-rhamnose => dTDP-L-rhamnose. dTDP-L-rhamnose + NADP+ <=> dTDP-4-dehydro-beta-L-rhamnose + NADPH + H+ (R02777, EC 1.1.1.133). Catalysed by dTDP-4-dehydrorhamnose reductase: rfbD_1 (BDGGKGIB_00669), rmlD (BDGGKGIB_01107).

## Reaction sequence 3
1. D-Fructose 6-phosphate <=> D-Mannose 6-phosphate. D-Mannose 6-phosphate <=> D-Fructose 6-phosphate (R00772, EC 5.3.1.8). Catalysed by mannose-6-phosphate isomerase: algA_1 (BDGGKGIB_00697), algA_2 (BDGGKGIB_02158).
2. D-Mannose 6-phosphate <=> D-Mannose 1-phosphate (R01818, EC 5.4.2.8). Catalysed by mannose-1-phosphate guanylyltransferase / phosphomannomutase: cugP_2 (BDGGKGIB_02338).
3. D-Mannose 1-phosphate => GDP-mannose. GTP + D-Mannose 1-phosphate <=> Diphosphate + GDP-mannose (R00885, EC 2.7.7.13). Catalysed by mannose-1-phosphate guanylyltransferase: manC1 (BDGGKGIB_03089); mannose-1-phosphate guanylyltransferase / phosphomannomutase: cugP_2.

## Reaction sequence 4
1. GDP-mannose => GDP-4-dehydro-6-deoxy-D-mannose. GDP-mannose <=> GDP-4-dehydro-6-deoxy-D-mannose + H2O (R00888, EC 4.2.1.47). Catalysed by GDPmannose 4,6-dehydratase: gmd_1 (BDGGKGIB_00666), gmd_2 (BDGGKGIB_01862).
2. GDP-4-dehydro-6-deoxy-D-mannose => GDP-L-fucose. GDP-L-fucose + NADP+ <=> GDP-4-dehydro-6-deoxy-D-mannose + NADPH + H+ (R05692, EC 1.1.1.271). Catalysed by GDP-L-fucose synthase: fcl (BDGGKGIB_01863).

## Reaction sequence 5
1. UDP-glucose <=> UDP-alpha-D-galactose (R00291, EC 5.1.3.2). Catalysed by UDP-glucose 4-epimerase: galE_2 (BDGGKGIB_04119).
2. UDP-alpha-D-galactose <=> UDP-alpha-D-galactofuranose (R00505, EC 5.4.99.9). Catalysed by UDP-galactopyranose mutase: rfbD_3 (BDGGKGIB_03969).

## Reaction sequence 6 (genes listed for only part of it)
1. alpha-D-Glucose => alpha-D-Glucose 6-phosphate. ATP + alpha-D-Glucose <=> ADP + alpha-D-Glucose 6-phosphate (R01786, EC 2.7.1.2). Catalysed by glucokinase: glk (BDGGKGIB_03927); glucokinase: glkA_1 (BDGGKGIB_02242), glkA_2 (BDGGKGIB_02388). Alternatively: Polyphosphate + alpha-D-Glucose <=> Polyphosphate + alpha-D-Glucose 6-phosphate (R02189, EC 2.7.1.63). Catalysed by polyphosphate glucokinase: ppgK (BDGGKGIB_04486).
2. alpha-D-Glucose 6-phosphate => D-Glucose 1-phosphate. Reaction R00959. No gene is listed for this step.
3. D-Glucose 1-phosphate => UDP-glucose. UTP + D-Glucose 1-phosphate <=> Diphosphate + UDP-glucose (R00289, EC 2.7.7.9). Catalysed by UTP---glucose-1-phosphate uridylyltransferase: cugP_1 (BDGGKGIB_00733).

## Reaction sequence 7 (genes listed for only part of it)
1. D-Glucose 1-phosphate => CDP-glucose. CTP + D-Glucose 1-phosphate <=> Diphosphate + CDP-glucose (R00956, EC 2.7.7.33). Catalysed by glucose-1-phosphate cytidylyltransferase: rfbF (BDGGKGIB_01797).
2. CDP-glucose => CDP-4-dehydro-6-deoxy-D-glucose. CDP-glucose <=> CDP-4-dehydro-6-deoxy-D-glucose + H2O (R02426, EC 4.2.1.45). Catalysed by CDP-glucose 4,6-dehydratase: rfbG (BDGGKGIB_01798).
3. CDP-4-dehydro-6-deoxy-D-glucose => CDP-4-dehydro-3,6-dideoxy-D-glucose. Reaction R03391 or R03392. No gene is listed for this step.
4. CDP-4-dehydro-3,6-dideoxy-D-glucose => CDP-3,6-dideoxy-D-glucose. Reaction R04265. No gene is listed for this step.
5. CDP-3,6-dideoxy-D-glucose <=> CDP-3,6-dideoxy-D-mannose (R04266, EC 5.1.3.10). Catalysed by CDP-paratose 2-epimerase: rfbE_1 (BDGGKGIB_04337), rfbE_2 (BDGGKGIB_04341).

## Reaction sequence 8 (genes listed for only part of it)
1. UDP-glucose => UDP-glucuronate. UDP-glucose + H2O + 2 NAD+ <=> UDP-glucuronate + 2 NADH + 2 H+ (R00286, EC 1.1.1.22). Catalysed by UDPglucose 6-dehydrogenase: tuaD (BDGGKGIB_02956).
2. UDP-glucuronate => UDP-D-xylose. UDP-glucuronate <=> UDP-D-xylose + CO2 (R01384, EC 4.1.1.35). Catalysed by UDP-glucuronate decarboxylase: BDGGKGIB_02955.
3. UDP-D-xylose <=> UDP-L-arabinose. Reaction R01473. No gene is listed for this step.

## Further reactions
- 1,6-Anhydro-N-acetyl-beta-muramate => N-Acetylmuramic acid 6-phosphate. ATP + 1,6-Anhydro-N-acetyl-beta-muramate + H2O <=> ADP + N-Acetylmuramic acid 6-phosphate (R12755, EC 2.7.1.170). Catalysed by anhydro-N-acetylmuramic acid kinase: anmK (BDGGKGIB_02522).
- UDP-N-acetyl-alpha-D-glucosamine <=> UDP-N-acetyl-D-mannosamine (R00420, EC 5.1.3.14). Catalysed by UDP-N-acetylglucosamine 2-epimerase (non-hydrolysing): sacA (BDGGKGIB_04458).
- D-Glucose 1-phosphate => ADP-glucose. ATP + D-Glucose 1-phosphate <=> Diphosphate + ADP-glucose (R00948, EC 2.7.7.27). Catalysed by glucose-1-phosphate adenylyltransferase: glgC (BDGGKGIB_02307).
- alpha-D-Glucose 6-phosphate <=> D-Fructose 6-phosphate (R13199, EC 5.3.1.9). Catalysed by glucose-6-phosphate isomerase: pgi (BDGGKGIB_02270).
- UDP-glucose => UDP-6-sulfoquinovose. UDP-glucose + Sulfite <=> UDP-6-sulfoquinovose + H2O (R05775, EC 3.13.1.1). Catalysed by UDP-sulfoquinovose synthase: galE_1 (BDGGKGIB_02599).
- UDP-L-arabinose <=> UDP-L-arabinofuranose (R09009, EC 5.4.99.9). Catalysed by UDP-galactopyranose mutase: rfbD_3.
- D-Fructose => D-Fructose 6-phosphate. ATP + D-Fructose <=> ADP + D-Fructose 6-phosphate (R00760, EC 2.7.1.4). Catalysed by fructokinase: scrK (BDGGKGIB_04559).

The pathway described above: Biosynthesis of nucleotide sugars - Nodularia sphaerocarpa
KEGG pathway nsph01250
Class: Pathway map

## Modules complete in this genome
- dTDP-L-Rha biosynthesis, Glc-1P => dTDP-L-Rha (M00793)
- UDP-GlcNAc biosynthesis, prokaryotes, Fru-6P => UDP-GlcNAc (M00909)
- UDP-MurNAc biosynthesis, Fru-6P => UDP-MurNAc (M00995)
- GDP-L-Fuc biosynthesis, GDP-Man => GDP-L-Fuc (M01016)
- UDP-Galf biosynthesis, UDP-Glc => UDP-Galf (M01004)
- GDP-Man biosynthesis, Fru-6P => GDP-Man (M01000)
